Glycerophospholipid metabolism in Clostridium fessum
Subsystem of 2126740.109 (emmamglass/ProbioticsAndWomensHealth), a genome-scale metabolic model of Clostridium fessum. It holds 10 reactions and 18 genes.
The model file names no subsystems; reactions are grouped by the subsystem or pathway that their identifiers have in BiGG, VMH, KEGG or MetaCyc, so a group may be only a fragment of its pathway.
Identifiers like caba:SBC2_45820 are KEGG genes, often of other species, which seem to stand in for this genome's matching genes.

- 2 Phosphatidylglycerol ⇌ Glycerol + Cardiolipin in the cytosol. cardiolipin synthase (EC 2.7.8.-), encoded by caba:SBC2_45820 or xph:XppCFBP6546_13635 or anr:Ana3638_18280 or csep:CP523_11365 or cso:CLS_27320.
- Glycerophosphoethanolamine + H2O → Aminoethanol + H+ + Glycerol-3-phosphate in the cytosol. Glycerophosphodiester phosphodiesterase (Glycerophosphoethanolamine) (EC 3.1.4.2, 3.1.4.46), encoded by bcf:bcf_13095 or ppq:PPSQR21_045770 or kur:ASO14_507 or phy:AJ81_07335 or csh:Closa_4088.
- FAD + Glycerol-3-phosphate ⇌ FADH2 + Glycerone-phosphate in the cytosol. RXN-6841 (EC 1.1.5.3, 1.1.99.5), encoded by csh:Closa_4102.
- NAD + Glycerol-3-phosphate ⇌ NADH + H+ + Glycerone-phosphate in the cytosol. 1.1.1.8-RXN (EC 1.1.1.94), encoded by cso:CLS_26620.
- NADP + Glycerol-3-phosphate ⇌ NADPH + H+ + Glycerone-phosphate in the cytosol. Glycerol-3-Phosphate Dehydrogenase (Nad(P)+)-(Nadp) (EC 1.1.1.94), encoded by cso:CLS_26620.
- CTP + Glycerol-3-phosphate ⇌ CDPglycerol + PPi in the cytosol. CTP:sn-glycerol-3-phosphate cytidylyltransferase (EC 2.7.7.39), encoded by spae:E2C16_11205.
- CDP-diacylglycerol + Glycerol-3-phosphate ⇌ Phosphatidylglycerophosphate + CMP + H+ in the cytosol. CDPdiacylglycerol:sn-glycerol-3-phosphate 3-phosphatidyltransferase (EC 2.7.8.5), encoded by cso:CLS_26830.
- Glycerophosphocholine + H2O → Choline + H+ + Glycerol-3-phosphate in the cytosol. Sn-Glycero-3-Phosphocholine Glycerophosphohydrolase (EC 3.1.4.2, 3.1.4.46), encoded by bcf:bcf_13095 or ppq:PPSQR21_045770 or kur:ASO14_507 or phy:AJ81_07335 or csh:Closa_4088.
- ps_BS + H+ ⇌ Phosphatidylethanolamine + CO2 in the cytosol. Phsophatidyl-L-serine carboxy-lyase (EC 4.1.1.65), encoded by lil:LA_2616 or lbj:LBJ_1632 or lis:LIL_11488.
- CTP + 1,2-diacyl-sn-glycerol 3-phosphate ⇌ PPi + CDP-diacylglycerol in the cytosol. CTP:phosphatidate cytidyltransferase (EC 2.7.7.41), encoded by lacy:A4V08_01945.

Genes: caba:SBC2_45820, xph:XppCFBP6546_13635, anr:Ana3638_18280, csep:CP523_11365, cso:CLS_27320, csh:Closa_4102, bcf:bcf_13095, ppq:PPSQR21_045770, kur:ASO14_507, phy:AJ81_07335, csh:Closa_4088, cso:CLS_26620, lil:LA_2616, lbj:LBJ_1632, lis:LIL_11488, spae:E2C16_11205, cso:CLS_26830, lacy:A4V08_01945